Pathway: Quorum sensing - Prochlorococcus marinus MIT 9515
KEGG pathway pmc02024
Organism: Prochlorococcus marinus MIT 9515 (Prokaryotes > Bacteria > Cyanobacteriota > Prochlorococcus)
The steps and any description are KEGG's general ones. This genome's genes are matched to them by orthology.
Class: Cellular Processes > Cellular community - prokaryotes

Quorum sensing (QS) is a regulatory system that allows bacteria to share information about cell density and adjust gene expression accordingly. All QS bacteria produce and release chemical signal molecules called autoinducers (AIs) that increase in concentration as a function of cell density. The most commonly studied AIs belong to one of the following three categories: acylated homoserine lactones, also referred to as AI-1, used by Gram-negative bacteria; peptide signals, used by Gram-positive bacteria; and AI-2, used by both Gram-negative and Gram-positive bacteria. QS can be divided into at least 4 steps: production of AIs by the bacterial cell; release of AIs, either actively or passively, into the surrounding environment; recognition of AIs by specific receptors; and leading to changes in gene regulation once they exceed a threshold concentration. The processes controlled by QS include virulence, competence, conjugation, antibiotic production, motility, sporulation, and biofilm formation.

Genes
- P9515_17641: Anthranilate synthase component I and chorismate binding enzyme [K01657; EC 4.1.3.27]
- aroG (P9515_18901): DAHP synthetase class I [K01626; EC 2.5.1.54]
- fadD (P9515_04641): putative long-chain-fatty-acid--CoA ligase [K01897; EC 6.2.1.3]
- P9515_14261: putative Diaminohydroxyphosphoribosylaminopyrimidine deaminase and 5-amino-6-(5-phosphoribosylamino)uracil reductase [K11752; EC 3.5.4.26, 1.1.1.193]
- ddpA (P9515_11401): ABC transporter, substrate binding protein, possibly oligopeptides [K02035]
- dppB (P9515_11391): putative ABC transporter, oligopeptides [K02033]
- dppC (P9515_04821): putative ABC transporter, oligopeptides [K02034]
- P9515_02211: ABC transporter, ATP binding component [K02031]
- yidC (P9515_13581): Putative inner membrane protein [K03217]
- secE (P9515_02351): putative preprotein translocase, SecE subunit [K03073]
- secG (P9515_16141): conserved hypothetical protein [K03075]
- secY (P9515_17221): preprotein translocase SecY subunit [K03076]
- secA (P9515_18281): Preprotein translocase SecA subunit [K03070; EC 7.4.2.8]
- ftsY (P9515_00091): signal recognition particle docking protein FtsY [K03110]
- ffh (P9515_14471): signal recognition particle protein (SRP54) [K03106; EC 3.6.5.4]
